Nucleotide metabolism in an organism or community that the file does not name
Subsystem of Model Exported from COBRA Toolbox (emilpaulitz/PCM), a genome-scale metabolic model of an organism or community that the file does not name. It holds 75 reactions and 13 genes.

- adenylo-succinate + 1.83415 prot_G00105 => Adenosine 5-monophosphate + Fumarate in the chloroplast. N6-(1,2-dicarboxyethyl)AMP AMP-lyase (fumarate-forming) (EC 4.3.2.2), encoded by ATSah_0_1G41330.
- Adenosine 5-monophosphate + Adenosine 5-triphosphate + 0.0171976 prot_G01565 => 2 Adenosine 5-diphosphate in the chloroplast. ATP:AMP phosphotransferase (EC 2.7.4.3), encoded by ATSah_0_5G35310.
- 2 Adenosine 5-diphosphate + 0.0171976 prot_G01565 => Adenosine 5-monophosphate + Adenosine 5-triphosphate in the chloroplast. ATP:AMP phosphotransferase (reversible) (EC 2.7.4.3), encoded by ATSah_0_5G35310.
- Adenosine 5-monophosphate + H2O, water + H+, proton + 0.447002 prot_standard => Inosine 5-Monophosphate + Ammonia in the chloroplast. AMP aminohydrolase (EC 3.5.4.17, 3.5.4.6), no gene assigned. Evidence and GPR from Uniprot or BRENDA
- H2O, water + H+, proton + Inosine 5-Monophosphate + Nicotinamide adenine dinucleotide + 0.447002 prot_standard => Nicotinamide adenine dinucleotide - reduced + Xanthosine 5'-phosphate in the chloroplast. IMP:NAD+ oxidoreductase (EC 1.1.1.205), no gene assigned. Evidence and GPR from Uniprot or BRENDA
- Nicotinamide adenine dinucleotide - reduced + Xanthosine 5'-phosphate + 0.447002 prot_standard => H2O, water + H+, proton + Inosine 5-Monophosphate + Nicotinamide adenine dinucleotide in the chloroplast. IMP:NAD+ oxidoreductase (reversible) (EC 1.1.1.205), no gene assigned. Evidence and GPR from Uniprot or BRENDA
- H2O, water + Adenosine 5-triphosphate + 0.447002 prot_standard => Adenosine 5-monophosphate + Diphosphate, Pyrophosphate + H+, proton in the chloroplast. ATP pyrophosphohydrolase (EC 3.1.4.1, 3.6.1.8, 3.6.1.9), no gene assigned.
- Adenosine 5-monophosphate + H2O, water + 0.447002 prot_standard => Orthophosphate + Adenosine in the chloroplast. adenosine 5'-monophosphate phosphohydrolase (EC 3.1.3.5), no gene assigned. Evidence and GPR from Uniprot or BRENDA
- Adenosine 5-triphosphate + Adenosine + 0.447002 prot_standard => Adenosine 5-monophosphate + Adenosine 5-diphosphate + H+, proton in the chloroplast. ATP:adenosine 5'-phosphotransferase (EC 2.7.1.20), no gene assigned. Evidence and GPR from Uniprot or BRENDA
- Adenosine 5-monophosphate + Diphosphate, Pyrophosphate + 0.0271564 prot_P31166 => Adenine + 5-Phosphoribosyl 1-pyrophosphate in the chloroplast. AMP:diphosphate phospho-D-ribosyltransferase (EC 2.4.2.7), encoded by At1g27450.
- Adenine + 5-Phosphoribosyl 1-pyrophosphate + 0.785876 prot_P31166 => Adenosine 5-monophosphate + Diphosphate, Pyrophosphate in the chloroplast. AMP:diphosphate phospho-D-ribosyltransferase (reversible) (EC 2.4.2.7), encoded by At1g27450.
- Diphosphate, Pyrophosphate + Uridine 5-phosphate + 1.46607 prot_Q9M336 => 5-Phosphoribosyl 1-pyrophosphate + Uracil in the chloroplast. UMP:diphosphate phospho-alpha-D-ribosyltransferase (EC 2.4.2.9), encoded by At3g53900.
- 5-Phosphoribosyl 1-pyrophosphate + Uracil + 1.46607 prot_Q9M336 => Diphosphate, Pyrophosphate + Uridine 5-phosphate in the chloroplast. UMP:diphosphate phospho-alpha-D-ribosyltransferase (reversible) (EC 2.4.2.9), encoded by At3g53900.
- Adenosine 5-triphosphate + Uridine 5-phosphate + 1.17539 prot_Q9LSA9 => Adenosine 5-diphosphate + Uridine diphosphate in the chloroplast. ATP:UMP phosphotransferase (EC 2.7.4.14, 2.7.4.22), encoded by At3g18680.
- Adenosine 5-diphosphate + Uridine diphosphate + 1.17539 prot_Q9LSA9 => Adenosine 5-triphosphate + Uridine 5-phosphate in the chloroplast. ATP:UMP phosphotransferase (reversible) (EC 2.7.4.14, 2.7.4.22), encoded by At3g18680.
- Adenosine 5-triphosphate + Uridine diphosphate + 0.00284386 prot_G01245 => Adenosine 5-diphosphate + Uridine triphosphate in the chloroplast. ATP:UDP phosphotransferase (EC 2.7.4.6), encoded by ATSah_0_5G61460.
- Adenosine 5-diphosphate + 2 H+, proton + Guanosine diphosphate + 0.126103 prot_Q94JM2 => Adenosine 5-triphosphate + GMP in the chloroplast. ATP:GMP phosphotransferase (reversible) (EC 2.7.4.8), encoded by At3g06200. Imported from aragem model, gpr from Uniprot
- Adenosine 5-triphosphate + Guanosine diphosphate + 0.00284386 prot_G01245 => Adenosine 5-diphosphate + Guanosine triphosphate in the chloroplast. ATP:GDP phosphotransferase (EC 2.7.4.6), encoded by ATSah_0_5G61460.
- Adenosine 5-diphosphate + CDP + 0.447002 prot_standard => Adenosine 5-triphosphate + Cytidine 5-monophosphate in the chloroplast. ATP:CMP phosphotransferase (reversible) (EC 2.7.4.14, 2.7.4.25), no gene assigned. Imported from aragem model, gpr from Uniprot
- Adenosine 5-triphosphate + GMP + 0.126103 prot_Q94JM2 => Adenosine 5-diphosphate + 2 H+, proton + Guanosine diphosphate in the chloroplast. ATP:GMP phosphotransferase (EC 2.7.4.8), encoded by At3g06200. Imported from aragem model, gpr from Uniprot
- Adenosine 5-diphosphate + ITP + 0.00284386 prot_G01245 => Adenosine 5-triphosphate + H+, proton + IDP in the chloroplast. ATP:IDP phosphotransferase (reversible) (EC 2.7.4.6), encoded by ATSah_0_5G61460.
- Adenosine 5-triphosphate + Cytidine 5-monophosphate + 0.447002 prot_standard => Adenosine 5-diphosphate + CDP in the chloroplast. ATP:CMP phosphotransferase (EC 2.7.4.14, 2.7.4.25), no gene assigned. Imported from aragem model, gpr from Uniprot
- Adenosine 5-diphosphate + Thioredoxin + 0.447002 prot_standard => H2O, water + dADP + Thioredoxin disulfide in the chloroplast. 2'-deoxyadenosine 5'-diphosphate:oxidized-thioredoxin 2'-oxidoreductase (EC 1.17.4.1), no gene assigned. Evidence and GPR from Uniprot or BRENDA
- H2O, water + Guanosine triphosphate + 0.447002 prot_standard => Orthophosphate + H+, proton + Guanosine diphosphate in the chloroplast. GTP phosphohydrolase (EC 3.6.1.5, 3.6.5.1, 3.6.5.2, 3.6.5.3), no gene assigned. Imported from aragem model, gpr from Uniprot
- Adenosine 5-triphosphate + H+, proton + IDP + 0.00284386 prot_G01245 => Adenosine 5-diphosphate + ITP in the chloroplast. ATP:IDP phosphotransferase (EC 2.7.4.6), encoded by ATSah_0_5G61460.
- Adenosine 5-diphosphate + dTTP + 0.00342846 prot_O49203 => Adenosine 5-triphosphate + H+, proton + dTDP in the chloroplast. ATP:dTDP phosphotransferase (reversible) (EC 2.7.4.6), encoded by At4g11010.
- Adenosine 5-triphosphate + Cytidine + 0.0537798 prot_Q9LK34 => Adenosine 5-diphosphate + H+, proton + Cytidine 5-monophosphate in the chloroplast. ATP:cytidine 5'-phosphotransferase (EC 2.7.1.213, 2.7.1.48), encoded by At3g27190. Imported from aragem model, gpr from Uniprot
- Adenosine 5-diphosphate + dTTP + 0.00343365 prot_Q8LAH8 => Adenosine 5-triphosphate + H+, proton + dTDP in the chloroplast. ATP:dTDP phosphotransferase (reversible) (EC 2.7.4.6), encoded by At4g23900.
- Adenosine 5-triphosphate + Cytidine + 0.053998 prot_Q9FKS0 => Adenosine 5-diphosphate + H+, proton + Cytidine 5-monophosphate in the chloroplast. ATP:cytidine 5'-phosphotransferase (EC 2.7.1.213, 2.7.1.48), encoded by At5g40870. Imported from aragem model, gpr from Uniprot
- Adenosine 5-diphosphate + dTTP + 0.00340394 prot_O64903 => Adenosine 5-triphosphate + H+, proton + dTDP in the chloroplast. ATP:dTDP phosphotransferase (reversible) (EC 2.7.4.6), encoded by At5g63310.
- Adenosine 5-triphosphate + CDP + 0.00284386 prot_G01245 => Adenosine 5-diphosphate + Cytidine triphosphate in the chloroplast. ATP:CDP phosphotransferase (EC 2.7.4.6), encoded by ATSah_0_5G61460.
- Adenosine 5-diphosphate + dCTP + 0.00342846 prot_O49203 => Adenosine 5-triphosphate + H+, proton + dCDP in the chloroplast. ATP:dCDP phosphotransferase (reversible) (EC 2.7.4.6), encoded by At4g11010.
- Adenosine 5-triphosphate + Uridine + 0.0537798 prot_Q9LK34 => Adenosine 5-diphosphate + H+, proton + Uridine 5-phosphate in the chloroplast. ATP:uridine 5'-phosphotransferase (EC 2.7.1.213, 2.7.1.48), encoded by At3g27190. Imported from aragem model, gpr from Uniprot
- Adenosine 5-diphosphate + dCTP + 0.00343365 prot_Q8LAH8 => Adenosine 5-triphosphate + H+, proton + dCDP in the chloroplast. ATP:dCDP phosphotransferase (reversible) (EC 2.7.4.6), encoded by At4g23900.
- Adenosine 5-triphosphate + Uridine + 0.053998 prot_Q9FKS0 => Adenosine 5-diphosphate + H+, proton + Uridine 5-phosphate in the chloroplast. ATP:uridine 5'-phosphotransferase (EC 2.7.1.213, 2.7.1.48), encoded by At5g40870. Imported from aragem model, gpr from Uniprot
- Adenosine 5-diphosphate + dCTP + 0.00340394 prot_O64903 => Adenosine 5-triphosphate + H+, proton + dCDP in the chloroplast. ATP:dCDP phosphotransferase (reversible) (EC 2.7.4.6), encoded by At5g63310.
- Adenosine 5-triphosphate + dADP + 0.00284386 prot_G01245 => Adenosine 5-diphosphate + dATP in the chloroplast. ATP:dADP phosphotransferase (EC 2.7.4.6), encoded by ATSah_0_5G61460.
- Adenosine 5-diphosphate + dUTP + 0.00342846 prot_O49203 => Adenosine 5-triphosphate + dUDP in the chloroplast. ATP:dUDP phosphotransferase (reversible) (EC 2.7.4.6), encoded by At4g11010.
- Adenosine 5-triphosphate + H+, proton + Guanosine + 0.447002 prot_standard => Adenosine 5-diphosphate + GMP in the chloroplast. ATP:guanosine 5'-phosphotransferase (EC 2.7.1.73), no gene assigned. Evidence and GPR from Uniprot or BRENDA
- Adenosine 5-diphosphate + dUTP + 0.00343365 prot_Q8LAH8 => Adenosine 5-triphosphate + dUDP in the chloroplast. ATP:dUDP phosphotransferase (reversible) (EC 2.7.4.6), encoded by At4g23900.
- Adenosine 5-triphosphate + Xanthosine 5'-phosphate + Ammonia + 0.447002 prot_standard => Adenosine 5-monophosphate + Diphosphate, Pyrophosphate + 2 H+, proton + GMP in the chloroplast. xanthosine-5'-phosphate:ammonia ligase (AMP-forming) (EC 6.3.5.2), no gene assigned. Evidence and GPR from Uniprot or BRENDA
- H2O, water + H+, proton + dCMP + 0.447002 prot_standard => dUMP + Ammonia in the chloroplast. dCMP aminohydrolase (EC 3.5.4.12), no gene assigned. Evidence and GPR from Uniprot or BRENDA
- Nicotinamide adenine dinucleotide phosphate - reduced + H+, proton + 5,10-Methylenetetrahydrofolate + dUMP + 0.447002 prot_standard => Nicotinamide adenine dinucleotide phosphate + 5,6,7,8-Tetrahydrofolate + dTMP in the chloroplast. 5,10-methylenetetrahydrofolate,NADPH:dUMP C-methyltransferase (EC 2.1.1.148), no gene assigned. Evidence and GPR from Uniprot or BRENDA
- Adenosine 5-triphosphate + H+, proton + dTMP + 0.447002 prot_standard => Adenosine 5-diphosphate + dTDP in the chloroplast. ATP:dTMP phosphotransferase (EC 2.7.4.12, 2.7.4.9), no gene assigned. Imported from aragem model, gpr from Uniprot
- Adenosine 5-diphosphate + dUTP + 0.00340394 prot_O64903 => Adenosine 5-triphosphate + dUDP in the chloroplast. ATP:dUDP phosphotransferase (reversible) (EC 2.7.4.6), encoded by At5g63310.
- H2O, water + Adenosine 5-triphosphate + Glutamine + Xanthosine 5'-phosphate + 0.447002 prot_standard => Adenosine 5-monophosphate + Diphosphate, Pyrophosphate + Glutamate + 2 H+, proton + GMP in the chloroplast. xanthosine-5'-phosphate:L-glutamine amido-ligase (AMP-forming) (EC 6.3.5.2), no gene assigned. Evidence and GPR from Uniprot or BRENDA
- Adenosine 5-triphosphate + H+, proton + dGDP + 0.00342846 prot_O49203 => Adenosine 5-diphosphate + dGTP in the chloroplast. ATP:dGDP phosphotransferase (EC 2.7.4.6), encoded by At4g11010.
- Adenosine 5-triphosphate + H+, proton + dGDP + 0.00343365 prot_Q8LAH8 => Adenosine 5-diphosphate + dGTP in the chloroplast. ATP:dGDP phosphotransferase (EC 2.7.4.6), encoded by At4g23900.
- Adenosine 5-triphosphate + H+, proton + dGDP + 0.00340394 prot_O64903 => Adenosine 5-diphosphate + dGTP in the chloroplast. ATP:dGDP phosphotransferase (EC 2.7.4.6), encoded by At5g63310.
- H2O, water + H+, proton + Cytidine + 0.447002 prot_standard => Uridine + Ammonia in the chloroplast. cytidine aminohydrolase (EC 3.5.4.5), no gene assigned. Evidence and GPR from Uniprot or BRENDA
- Uridine + Guanosine triphosphate + 4.70573 prot_Q9LK34 => H+, proton + Uridine 5-phosphate + Guanosine diphosphate in the chloroplast. GTP:uridine 5'-phosphotransferase (EC 2.7.1.48), encoded by At3g27190. Imported from aragem model, gpr from Uniprot
- 3 H+, proton + Thioredoxin + Guanosine diphosphate + 0.447002 prot_standard => H2O, water + Thioredoxin disulfide + dGDP in the chloroplast. 2'-deoxyguanosine 5'-diphosphate:oxidized-thioredoxin 2'-oxidoreductase (EC 1.17.4.1), no gene assigned. Evidence and GPR from Uniprot or BRENDA
- H2O, water + Cytidine 5-monophosphate + 0.447002 prot_standard => Orthophosphate + Cytidine in the chloroplast. cytidine-5'-monophosphate phosphohydrolase (EC 3.1.3.5, 3.1.3.91), no gene assigned. Evidence and GPR from Uniprot or BRENDA
- Cytidine + Guanosine triphosphate + 4.70573 prot_Q9LK34 => H+, proton + Cytidine 5-monophosphate + Guanosine diphosphate in the chloroplast. GTP:cytidine 5'-phosphotransferase (EC 2.7.1.48), encoded by At3g27190. Imported from aragem model, gpr from Uniprot
- 3 H+, proton + CDP + Thioredoxin + 0.447002 prot_standard => H2O, water + Thioredoxin disulfide + dCDP in the chloroplast. 2'-deoxycytidine diphosphate:oxidized-thioredoxin 2'-oxidoreductase (EC 1.17.4.1), no gene assigned. Evidence and GPR from Uniprot or BRENDA
- H2O, water + Uridine 5-phosphate + 0.447002 prot_standard => Orthophosphate + Uridine in the chloroplast. uridine 5'-monophosphate phosphohydrolase (EC 3.1.3.5), no gene assigned. Evidence and GPR from Uniprot or BRENDA
- Uridine + Guanosine triphosphate + 4.72483 prot_Q9FKS0 => H+, proton + Uridine 5-phosphate + Guanosine diphosphate in the chloroplast. GTP:uridine 5'-phosphotransferase (EC 2.7.1.48), encoded by At5g40870. Imported from aragem model, gpr from Uniprot
- Adenosine 5-triphosphate + H+, proton + dTDP + 0.0486281 prot_O49203 => Adenosine 5-diphosphate + dTTP in the chloroplast. ATP:dTDP phosphotransferase (EC 2.7.4.6), encoded by At4g11010.
- Adenosine 5-triphosphate + H+, proton + dTDP + 0.0487018 prot_Q8LAH8 => Adenosine 5-diphosphate + dTTP in the chloroplast. ATP:dTDP phosphotransferase (EC 2.7.4.6), encoded by At4g23900.
- Adenosine 5-triphosphate + H+, proton + dTDP + 0.0482804 prot_O64903 => Adenosine 5-diphosphate + dTTP in the chloroplast. ATP:dTDP phosphotransferase (EC 2.7.4.6), encoded by At5g63310.
- Adenosine 5-triphosphate + H+, proton + Deoxyuridine + 0.447002 prot_standard => Adenosine 5-diphosphate + dUMP in the chloroplast. ATP:deoxyuridine 5'-phosphotransferase (EC 2.7.1.145, 2.7.1.21), no gene assigned. Imported from aragem model, gpr from Uniprot
- H2O, water + H+, proton + dUTP + 0.447002 prot_standard => Diphosphate, Pyrophosphate + dUMP in the chloroplast. dUTP nucleotidohydrolase (EC 3.6.1.23), no gene assigned. Evidence and GPR from Uniprot or BRENDA
- Adenosine 5-triphosphate + H+, proton + dCDP + 0.0674371 prot_O49203 => Adenosine 5-diphosphate + dCTP in the chloroplast. ATP:dCDP phosphotransferase (EC 2.7.4.6), encoded by At4g11010.
- H2O, water + dCTP + 0.447002 prot_standard => 3 H+, proton + dUTP + Ammonia in the chloroplast. dCTP aminohydrolase (EC 3.5.4.13), no gene assigned. Evidence and GPR from Uniprot or BRENDA
- Adenosine 5-triphosphate + H+, proton + dCDP + 0.0675393 prot_Q8LAH8 => Adenosine 5-diphosphate + dCTP in the chloroplast. ATP:dCDP phosphotransferase (EC 2.7.4.6), encoded by At4g23900.
- Adenosine 5-triphosphate + H+, proton + dCDP + 0.0669549 prot_O64903 => Adenosine 5-diphosphate + dCTP in the chloroplast. ATP:dCDP phosphotransferase (EC 2.7.4.6), encoded by At5g63310.
- H2O, water + H+, proton + Deoxycytidine + 0.447002 prot_standard => Deoxyuridine + Ammonia in the chloroplast. deoxycytidine aminohydrolase (EC 3.5.4.5), no gene assigned. Evidence and GPR from Uniprot or BRENDA
- Formate + Uridine triphosphate + H+, proton + 0.447002 prot_standard => H2O, water + dUTP + CO2, carbon dioxide in the chloroplast. UTP:formate 2'-oxidoreductase (EC 1.1.98.6), no gene assigned. Evidence and GPR from Uniprot or BRENDA
- H2O, water + GMP + 0.447002 prot_standard => Orthophosphate + 2 H+, proton + Guanosine in the chloroplast. guanosine 5'-monophosphate phosphohydrolase (EC 3.1.3.5), no gene assigned. Evidence and GPR from Uniprot or BRENDA
- Cytidine + Guanosine triphosphate + 4.72483 prot_Q9FKS0 => H+, proton + Cytidine 5-monophosphate + Guanosine diphosphate in the chloroplast. GTP:cytidine 5'-phosphotransferase (EC 2.7.1.48), encoded by At5g40870. Imported from aragem model, gpr from Uniprot
- Adenosine 5-triphosphate + dUDP + 0.00342846 prot_O49203 => Adenosine 5-diphosphate + dUTP in the chloroplast. ATP:dUDP phosphotransferase (EC 2.7.4.6), encoded by At4g11010.
- Adenosine 5-triphosphate + dUDP + 0.00343365 prot_Q8LAH8 => Adenosine 5-diphosphate + dUTP in the chloroplast. ATP:dUDP phosphotransferase (EC 2.7.4.6), encoded by At4g23900.
- Adenosine 5-triphosphate + dUDP + 0.00340394 prot_O64903 => Adenosine 5-diphosphate + dUTP in the chloroplast. ATP:dUDP phosphotransferase (EC 2.7.4.6), encoded by At5g63310.
- Uridine diphosphate + Thioredoxin + 0.447002 prot_standard => H2O, water + Thioredoxin disulfide + dUDP in the chloroplast. 2'-deoxyuridine 5'-diphosphate:oxidized-thioredoxin 2'-oxidoreductase (EC 1.17.4.1), no gene assigned. Evidence and GPR from Uniprot or BRENDA
- adenylo-succinate + 1.85419 prot_G01190 => Adenosine 5-monophosphate + Fumarate in the chloroplast. N6-(1,2-dicarboxyethyl)AMP AMP-lyase (fumarate-forming) (EC 4.3.2.2), encoded by ATSah_0_4G26580.